Naphthalene degradation in an organism or community that the file does not name
Subsystem of iCTH669 (jonathanrsr/ChE-411-Project), a genome-scale metabolic model of an organism or community that the file does not name. It holds 6 reactions and 4 genes.
The model file names no subsystems; reactions are grouped by the subsystem or pathway that their identifiers have in BiGG, VMH, KEGG or MetaCyc, so a group may be only a fragment of its pathway.

1. Naphthyl-2-hydroxymethylsuccinyl-CoA hydratase (NHMSCOAH), EC 4.2.1.-
   Naphthyl-2-methylene-succinyl-CoA + H2O_c <=> Naphthyl-2-hydroxymethyl-succinyl CoA  (cytosol)
   Genes: GenBank_polysaccharide_biosynthesis_protein_CapD_Clo1313_2997 or GenBank_polysaccharide_biosynthesis_protein_CapD_Clo1313_0239 or GenBank_polysaccharide_biosynthesis_protein_CapD_Clo1313_2905

2. 2-hydroxy-3-methylbenzalpyruvate hydratase-aldolase (HMBPAL), EC 4.2.1.-
   2-Hydroxy-3-methylbenzalpyruvate + H2O_c => 3-Methylsalicylaldehyde + Pyruvate_c  (cytosol)
   Genes: GenBank_polysaccharide_biosynthesis_protein_CapD_Clo1313_2997 or GenBank_polysaccharide_biosynthesis_protein_CapD_Clo1313_0239 or GenBank_polysaccharide_biosynthesis_protein_CapD_Clo1313_2905

3. 1-hydroxymethylnaphthalene:NAD+ oxidoreductase (HMNOR), EC 1.1.1.1
   1-Naphthalenemethanol + NAD_c <=> 1-Naphthaldehyde + H plus c + NADH_c  (cytosol)
   Genes: GenBank_iron__containing_alcohol_dehydrogenase_Clo1313_1798

4. (2-naphthyl)methanol:NAD+ oxidoreductase (NMOR), EC 1.1.1.1
   (2-Naphthyl)methanol + NAD_c <=> 2-Naphthaldehyde + H plus c + NADH_c  (cytosol)
   Genes: GenBank_iron__containing_alcohol_dehydrogenase_Clo1313_1798

5. 2-hydroxy-3-carboxy-benzalpyruvate hydratase-aldolase (HCBPHAL), EC 4.2.1.-
   2-Hydroxy-3-carboxybenzalpyruvate + H2O_c => 3-Formylsalicylic acid + Pyruvate_c  (cytosol)
   Genes: GenBank_polysaccharide_biosynthesis_protein_CapD_Clo1313_2997 or GenBank_polysaccharide_biosynthesis_protein_CapD_Clo1313_0239 or GenBank_polysaccharide_biosynthesis_protein_CapD_Clo1313_2905

6. 2-hydroxy-4-hydroxymethylbenzalpyruvate hydratase-aldolase (HOMBPAL), EC 4.2.1.-
   2-Hydroxy-4-hydroxymethylbenzalpyruvate + H2O_c => 4-Hydroxymethylsalicylaldehyde + Pyruvate_c  (cytosol)
   Genes: GenBank_polysaccharide_biosynthesis_protein_CapD_Clo1313_2997 or GenBank_polysaccharide_biosynthesis_protein_CapD_Clo1313_0239 or GenBank_polysaccharide_biosynthesis_protein_CapD_Clo1313_2905